Lysine degradation in Capnocytophaga ochracea DSM 7271
Subsystem of 521097.5 (emmamglass/Bacterial_Pathogens_GENRE_Database), a genome-scale metabolic model of Capnocytophaga ochracea DSM 7271. It holds 4 reactions and 3 genes.
The model file names no subsystems; reactions are grouped by the subsystem or pathway that their identifiers have in BiGG, VMH, KEGG or MetaCyc, so a group may be only a fragment of its pathway.
Gene identifiers with a prefix, such as coc:Coch_1741, appear to be sequence matches in KEGG and can belong to other species.

1. 2-oxoacid dehydrogenase family protein, EC 2.3.1.61
   Glutaryl-CoA + Dihydrolipoamide <-> S-Glutaryldihydrolipoamide-E + CoA + H+  (cytosol)
   Genes: coc:Coch_1741 or coc:Coch_0024

2. 2-Oxoglutarate Dehydrogenase E1 Component, Putative / Oxoglutarate Decarboxylase, Putative / Alpha-Ketoglutaric Dehydrogenase, Putative, EC 1.2.4.2
   2-Oxoadipate + Lipoamide <-> CO2 + S-Glutaryldihydrolipoamide-E  (cytosol)
   Genes: coc:Coch_1738

3. L-Lysine Carboxy-Lyase (Cadaverine-Forming), EC 4.1.1.18
   L-Lysine + H+ -> Cadaverine + CO2  (cytosol)

4. rxn11598, EC 3.4.-.-
   N6,N6,N6-Trimethyl-L-lysine + 2 Protein <-> Protein N6,N6,N6-trimethyl-L-lysine + 2 H2O  (cytosol)

Genes: coc:Coch_1741, coc:Coch_0024, coc:Coch_1738